Methane metabolism in Loigolactobacillus backii
Subsystem of Lactobacillus backii strain VTT E-123217 (Tjmoutinho/Lactobacillus), a genome-scale metabolic model of Loigolactobacillus backii. It holds 3 reactions and 6 genes.
The model file names no subsystems; reactions are grouped by the subsystem or pathway that their identifiers have in BiGG, VMH, KEGG or MetaCyc, so a group may be only a fragment of its pathway.

reaction | equation | compartment | EC | gene rule | PMID
ATP:D-fructose-6-phosphate 1-phosphotransferase | ATP + D-fructose-6-phosphate <=> ADP + H+ + D-fructose-1,6-bisphosphate | cytosol | 2.7.1.11 | 375175__SBML_DOTTSBML_DOT__peg_._1678 or (375175__SBML_DOTTSBML_DOT__peg_._1982 or 375175__SBML_DOTTSBML_DOT__peg_._955) | -
D-Fructose-1,6-bisphosphate 1-phosphohydrolase | H2O + D-fructose-1,6-bisphosphate => Phosphate + D-fructose-6-phosphate | cytosol | 3.1.3.11 | 375175__SBML_DOTTSBML_DOT__peg_._2550 or 375175__SBML_DOTTSBML_DOT__peg_._172 | -
D-fructose-1,6-bisphosphate D-glyceraldehyde-3-phosphate-lyase (glycerone-phosphate-forming) | D-fructose-1,6-bisphosphate <=> Glycerone-phosphate + Glyceraldehyde3-phosphate | cytosol | 4.1.2.13 | 375175__SBML_DOTTSBML_DOT__peg_._2023 | -

Genes: 375175__SBML_DOTTSBML_DOT__peg_._1678, 375175__SBML_DOTTSBML_DOT__peg_._1982, 375175__SBML_DOTTSBML_DOT__peg_._955, 375175__SBML_DOTTSBML_DOT__peg_._2550, 375175__SBML_DOTTSBML_DOT__peg_._172, 375175__SBML_DOTTSBML_DOT__peg_._2023